24_shewanella_putrefaciens_gca_900457045 (hariszaf/metabolic_toy_model): Pentose phosphate pathway
Organism: an organism or community that the file does not name
19 reactions and 16 genes.
The model file names no subsystems; reactions are grouped by the subsystem or pathway that their identifiers have in BiGG, VMH, KEGG or MetaCyc, so a group may be only a fragment of its pathway.

1. beta-D-Glucose:NAD+ 1-oxoreductase, EC 1.1.1.118, 1.1.1.47
   NAD + beta-D-Glucose <-> NADH + H+ + Gluconolactone  (cytosol)
   Genes: ENSB:H3BfOSrVWnZ-z7I

2. beta-D-Glucose:NADP+ 1-oxoreductase, EC 1.1.1.119, 1.1.1.47
   NADP + beta-D-Glucose <-> NADPH + H+ + Gluconolactone  (cytosol)
   Genes: ENSB:H3BfOSrVWnZ-z7I

3. ATP:D-ribose 5-phosphotransferase, EC 2.7.1.15
   ATP + D-Ribose -> ADP + H+ + ribose-5-phosphate  (cytosol)
   Genes: ENSB:rBu2BMHgfBuopQO or ENSB:vB2MgDK6bGhYGig

4. D-ribose-5-phosphate aldose-ketose-isomerase, EC 5.3.1.6
   ribose-5-phosphate <-> D-Ribulose5-phosphate  (cytosol)
   Genes: ENSB:ftXydyPlGBOVlNN

5. D-Ribulose-5-phosphate 3-epimerase, EC 5.1.3.1
   D-Ribulose5-phosphate <-> D-Xylulose5-phosphate  (cytosol)
   Genes: ENSB:IBFn7idfDn0jZFI

6. D-Xylulose 5-phosphate D-glyceraldehyde-3-phosphate-lyase (adding phosphate; acetyl-phosphate-forming), EC 4.1.2.22, 4.1.2.9
   Phosphate + D-Xylulose5-phosphate -> H2O + Glyceraldehyde3-phosphate + Acetylphosphate  (cytosol)
   Genes: ENSB:1XX-i-sgEFT3A7f

7. 2-dehydro-3-deoxy-D-gluconate-6-phosphate D-glyceraldehyde-3-phosphate-lyase, EC 4.1.2.-, 4.1.2.14
   2-Keto-3-deoxy-6-phosphogluconate <-> Pyruvate + Glyceraldehyde3-phosphate  (cytosol)
   Genes: ENSB:QT0gWkV2XmwW3dD

8. sedoheptulose-7-phosphate:D-glyceraldehyde-3-phosphate glyceronetransferase, EC 2.2.1.2
   Glyceraldehyde3-phosphate + Sedoheptulose7-phosphate <-> D-fructose-6-phosphate + D-Erythrose4-phosphate  (cytosol)
   Genes: ENSB:OPq7AD33VMLCekm

9. 2-deoxy-D-ribose-5-phosphate acetaldehyde-lyase (D-glyceraldehyde-3-phosphate-forming), EC 4.1.2.4
   deoxyribose-5-phosphate <-> Acetaldehyde + Glyceraldehyde3-phosphate  (cytosol)
   Genes: ENSB:FUXkmwDaTPYNYAi

10. Sedoheptulose-7-phosphate:D-glyceraldehyde-3-phosphate glycolaldehyde transferase, EC 2.2.1.1
   Glyceraldehyde3-phosphate + Sedoheptulose7-phosphate <-> ribose-5-phosphate + D-Xylulose5-phosphate  (cytosol)
   Genes: ENSB:YfpItfvymWge2Ll

11. ATP:D-ribose-5-phosphate diphosphotransferase, EC 2.7.6.1
   ATP + ribose-5-phosphate <-> AMP + H+ + PRPP  (cytosol)
   Genes: ENSB:rhF-L7Dj7-r7qaa

12. D-Ribose 1,5-phosphomutase, EC 5.4.2.2, 5.4.2.7
   Ribose 1-phosphate <-> ribose-5-phosphate  (cytosol)
   Genes: ENSB:wMj_cCenH63g9XI

13. 6-Phospho-D-glucono-1,5-lactone lactonohydrolase, EC 3.1.1.31
   H2O + 6-phospho-D-glucono-1-5-lactone -> H+ + 6-Phospho-D-gluconate  (cytosol)
   Genes: ENSB:ZeYnoNjv27fzvBI

14. 6-Phospho-D-gluconate hydro-lyase(2-dehydro-3-deoxy-6-phospho-D-gluconate-forming), EC 4.2.1.12
   6-Phospho-D-gluconate -> H2O + 2-Keto-3-deoxy-6-phosphogluconate  (cytosol)
   Genes: ENSB:7mvMhSJtEIZuqza

15. 6-Phospho-D-gluconate:NADP+ 2-oxidoreductase (decarboxylating), EC 1.1.1.351, 1.1.1.44
   NADP + 6-Phospho-D-gluconate -> NADPH + CO2 + D-Ribulose5-phosphate  (cytosol)
   Genes: ENSB:VATKdtCEoOipM0q

16. 6-Phospho-D-gluconate hydro-lyase(2-dehydro-3-deoxy-6-phospho-D-gluconate-forming), EC 4.2.1.12
   6-Phospho-D-gluconate -> H2O + 2-Dehydro-3-deoxy-D-galactonate 6-phosphate  (cytosol)
   Genes: ENSB:7mvMhSJtEIZuqza

17. 2-Deoxy-D-ribose 1-phosphate 1,5-phosphomutase, EC 5.4.2.7
   deoxyribose-1-phosphate <-> deoxyribose-5-phosphate  (cytosol)
   Genes: ENSB:wMj_cCenH63g9XI

18. Deoxyribokinase, EC 2.7.1.15
   ADP + H+ + deoxyribose-5-phosphate <-> ATP + Thyminose  (cytosol)
   Genes: ENSB:rBu2BMHgfBuopQO or ENSB:vB2MgDK6bGhYGig

19. ATP:D-Gluconate 6-phosphotransferase, EC 2.7.1.12
   ATP + GLCN -> ADP + H+ + 6-Phospho-D-gluconate  (cytosol)
   Genes: ENSB:ul9PZBbxkJrkXJA

Genes: ENSB:H3BfOSrVWnZ-z7I, ENSB:QT0gWkV2XmwW3dD, ENSB:ftXydyPlGBOVlNN, ENSB:rBu2BMHgfBuopQO, ENSB:vB2MgDK6bGhYGig, ENSB:7mvMhSJtEIZuqza, ENSB:IBFn7idfDn0jZFI, ENSB:ZeYnoNjv27fzvBI, ENSB:OPq7AD33VMLCekm, ENSB:wMj_cCenH63g9XI, ENSB:FUXkmwDaTPYNYAi, ENSB:rhF-L7Dj7-r7qaa, ENSB:VATKdtCEoOipM0q, ENSB:1XX-i-sgEFT3A7f, ENSB:YfpItfvymWge2Ll, ENSB:ul9PZBbxkJrkXJA